A KEGG organism pathway
Organism: Streptococcus equi subsp. zooepidemicus ATCC 35246 (Prokaryotes > Bacteria > Bacilli > Streptococcus)
Derived from the reference map by orthology, which does not show that the pathway is active here.

Reactions:
  L-Selenocysteine => L-Alanine + Hydrogen selenide. L-Selenocysteine + Reduced acceptor <=> Hydrogen selenide + L-Alanine + Acceptor (R03599, EC 4.4.1.16). Catalysed by cysteine desulfurase / selenocysteine lyase: sufS (SeseC_02268).
  L-Selenomethionine => Selenomethionyl-tRNA(Met). ATP + L-Selenomethionine + tRNA(Met) <=> AMP + Diphosphate + Selenomethionyl-tRNA(Met) (R04773, EC 6.1.1.10). Catalysed by methionyl-tRNA synthetase: metG (SeseC_00623).
  Selenite => Hydrogen selenide. Hydrogen selenide + 3 NADP+ + 3 H2O <=> Selenite + 3 NADPH + 5 H+ (R03596, EC 1.8.1.9). Catalysed by thioredoxin reductase (NADPH): trxB (SeseC_02113).
  Methylselenic acid => Methaneselenol. 2 NADPH + 2 H+ + Methylselenic acid <=> 2 NADP+ + 2 H2O + Methaneselenol (R09372, EC 1.8.1.9). Catalysed by thioredoxin reductase (NADPH): trxB.

Name of this pathway: Selenocompound metabolism - Streptococcus equi subsp. zooepidemicus ATCC 35246
KEGG pathway sezo00450
Class: Metabolism > Metabolism of other amino acids
